# Tyrosine metabolism - Microbacterium sp. Nx66
KEGG pathway minx00350
Organism: Microbacterium sp. Nx66 (Prokaryotes > Bacteria > Actinomycetota > Microbacterium)
Genes are placed on KEGG's reference pathway by orthology. The organism may not use every step.
Only part of this genome's gene assignments is listed here.
Class: Metabolism > Amino acid metabolism

Reactions:
* L-Tyrosine <=> 3-(4-Hydroxyphenyl)pyruvate. L-Tyrosine + 2-Oxoglutarate <=> 3-(4-Hydroxyphenyl)pyruvate + L-Glutamate (R00734, EC 2.6.1.1, 2.6.1.9). Catalysed by aspartate aminotransferase: aspC (MICNX66_2700); histidinol-phosphate aminotransferase: hisC (MICNX66_2232), pat (MICNX66_2378), pat (MICNX66_3344).
* 2-Hydroxy-5-carboxymethylmuconate semialdehyde <=> 5-Carboxymethyl-2-hydroxymuconate. 2-Hydroxy-5-carboxymethylmuconate semialdehyde + NAD+ + H2O <=> 5-Carboxymethyl-2-hydroxymuconate + NADH + H+ (R04418, EC 1.2.1.60). Catalysed by 5-carboxymethyl-2-hydroxymuconic-semialdehyde dehydrogenase: dhaS (MICNX66_0963).
* 3,4-Dihydroxyphenylacetaldehyde => 3,4-Dihydroxyphenylacetate. 3,4-Dihydroxyphenylacetaldehyde + NAD+ + H2O <=> 3,4-Dihydroxyphenylacetate + NADH + H+ (R03300, EC 1.2.1.5). Catalysed by aldehyde dehydrogenase (NAD(P)+): MICNX66_0491.
* 3,4-Dihydroxyphenylacetaldehyde => 3,4-Dihydroxyphenylacetate. 3,4-Dihydroxyphenylacetaldehyde + NADP+ + H2O <=> 3,4-Dihydroxyphenylacetate + NADPH + H+ (R03302, EC 1.2.1.5). Catalysed by aldehyde dehydrogenase (NAD(P)+): MICNX66_0491.
* Tyramine => 4-Hydroxyphenylacetaldehyde. Tyramine + H2O + Oxygen <=> 4-Hydroxyphenylacetaldehyde + Ammonia + Hydrogen peroxide (R02382, EC 1.4.3.21). Catalysed by primary-amine oxidase: MICNX66_1025.
* 4-Hydroxyphenylacetaldehyde <=> 4-Hydroxyphenylacetate. 4-Hydroxyphenylacetaldehyde + NAD+ + H2O <=> 4-Hydroxyphenylacetate + NADH + H+ (R02695, EC 1.2.1.5). Catalysed by aldehyde dehydrogenase (NAD(P)+): MICNX66_0491.
* 4-Hydroxyphenylacetaldehyde <=> 4-Hydroxyphenylacetate. 4-Hydroxyphenylacetaldehyde + NADP+ + H2O <=> 4-Hydroxyphenylacetate + NADPH + H+ (R02697, EC 1.2.1.5). Catalysed by aldehyde dehydrogenase (NAD(P)+): MICNX66_0491.
* 2-Hydroxyhepta-2,4-dienedioate => 2,4-Dihydroxyhept-2-enedioate. 2-Hydroxyhepta-2,4-dienedioate + H2O <=> 2,4-Dihydroxyhept-2-enedioate (R06897, EC 4.2.1.-). Catalysed by 2-oxo-hept-3-ene-1,7-dioate hydratase: hpcG (MICNX66_0961).
* 2,4-Dihydroxyhept-2-enedioate => Succinate semialdehyde. Succinate semialdehyde + Pyruvate <=> 2,4-Dihydroxyhept-2-enedioate (R01647, EC 4.1.2.52). Catalysed by 4-hydroxy-2-oxoheptanedioate aldolase: hpcH (MICNX66_0960).
* Succinate semialdehyde => Succinate. Succinate semialdehyde + NAD+ + H2O <=> Succinate + NADH + H+ (R00713, EC 1.2.1.16). Catalysed by succinate-semialdehyde dehydrogenase / glutarate-semialdehyde dehydrogenase: ssdA (MICNX66_2670), gabD (MICNX66_2671).
* Succinate semialdehyde => Succinate. Succinate semialdehyde + NADP+ + H2O <=> Succinate + NADPH + H+ (R00714, EC 1.2.1.16, 1.2.1.79). Catalysed by succinate-semialdehyde dehydrogenase / glutarate-semialdehyde dehydrogenase: ssdA, gabD.
* 2-Oxohept-3-enedioate => 2,4-Dihydroxyhept-2-enedioate. 2-Oxohept-3-enedioate + H2O <=> 2,4-Dihydroxyhept-2-enedioate (R04132, EC 4.2.1.-). Catalysed by 2-oxo-hept-3-ene-1,7-dioate hydratase: hpcG.
* Dopamine => 3,4-Dihydroxyphenylacetaldehyde. Dopamine + H2O + Oxygen <=> 3,4-Dihydroxyphenylacetaldehyde + Ammonia + Hydrogen peroxide (R04300, EC 1.4.3.21). Catalysed by primary-amine oxidase: MICNX66_1025.
* 3-Methoxy-4-hydroxyphenylacetaldehyde => Homovanillate. 3-Methoxy-4-hydroxyphenylacetaldehyde + NAD+ + H2O <=> Homovanillate + NADH + H+ (R04888, EC 1.2.1.5). Catalysed by aldehyde dehydrogenase (NAD(P)+): MICNX66_0491.
* 3-Methoxy-4-hydroxyphenylacetaldehyde => Homovanillate. 3-Methoxy-4-hydroxyphenylacetaldehyde + NADP+ + H2O <=> Homovanillate + NADPH + H+ (R04889, EC 1.2.1.5). Catalysed by aldehyde dehydrogenase (NAD(P)+): MICNX66_0491.
* 3,4-Dihydroxymandelaldehyde <=> 3,4-Dihydroxymandelate. 3,4-Dihydroxymandelaldehyde + NAD+ + H2O <=> 3,4-Dihydroxymandelate + NADH + H+ (R04882, EC 1.2.1.5). Catalysed by aldehyde dehydrogenase (NAD(P)+): MICNX66_0491.
* 3,4-Dihydroxymandelaldehyde <=> 3,4-Dihydroxymandelate. 3,4-Dihydroxymandelaldehyde + NADP+ + H2O <=> 3,4-Dihydroxymandelate + NADPH + H+ (R04883, EC 1.2.1.5). Catalysed by aldehyde dehydrogenase (NAD(P)+): MICNX66_0491.
* 3-Methoxy-4-hydroxyphenylglycolaldehyde => 3-Methoxy-4-hydroxymandelate. 3-Methoxy-4-hydroxyphenylglycolaldehyde + NAD+ + H2O <=> 3-Methoxy-4-hydroxymandelate + NADH + H+ (R04891, EC 1.2.1.5). Catalysed by aldehyde dehydrogenase (NAD(P)+): MICNX66_0491.
* 3-Methoxy-4-hydroxyphenylglycolaldehyde => 3-Methoxy-4-hydroxymandelate. 3-Methoxy-4-hydroxyphenylglycolaldehyde + NADP+ + H2O <=> 3-Methoxy-4-hydroxymandelate + NADPH + H+ (R04892, EC 1.2.1.5). Catalysed by aldehyde dehydrogenase (NAD(P)+): MICNX66_0491.
